A KEGG organism pathway
Organism: Streptomyces sp. RPA4-5 (Prokaryotes > Bacteria > Actinomycetota > Streptomyces)
Projected from a reference pathway through KEGG orthologs, so not all of it need apply to this organism.
Only part of this genome's gene assignments is listed here.

[Genes]
HEP86_06415: 16S ribosomal RNA [K01977]
HEP86_10165: 16S ribosomal RNA [K01977]
HEP86_16355: 16S ribosomal RNA [K01977]
HEP86_19020: 16S ribosomal RNA [K01977]
HEP86_23540: 16S ribosomal RNA [K01977]
HEP86_29455: 16S ribosomal RNA [K01977]
HEP86_30290: 16S ribosomal RNA [K01977]
HEP86_06410: 23S ribosomal RNA [K01980]
HEP86_10160: 23S ribosomal RNA [K01980]
HEP86_16350: 23S ribosomal RNA [K01980]
HEP86_19015: 23S ribosomal RNA [K01980]
HEP86_23545: 23S ribosomal RNA [K01980]
HEP86_29460: 23S ribosomal RNA [K01980]
HEP86_30295: 23S ribosomal RNA [K01980]
rrf (HEP86_06405): (GenBank) 5S ribosomal RNA [K01985]
rrf (HEP86_10155): (GenBank) 5S ribosomal RNA [K01985]
rrf (HEP86_16345): (GenBank) 5S ribosomal RNA [K01985]
rrf (HEP86_19010): (GenBank) 5S ribosomal RNA [K01985]
rrf (HEP86_23550): (GenBank) 5S ribosomal RNA [K01985]
rrf (HEP86_29465): (GenBank) 5S ribosomal RNA [K01985]
rrf (HEP86_30300): (GenBank) 5S ribosomal RNA [K01985]
rplA (HEP86_18305): large subunit ribosomal protein L1 [K02863]
rplJ (HEP86_18300): large subunit ribosomal protein L10 [K02864]
rplK (HEP86_18310): large subunit ribosomal protein L11 [K02867]
rplN (HEP86_18200): large subunit ribosomal protein L14 [K02874]
rplO (HEP86_18150): large subunit ribosomal protein L15 [K02876]
rplP (HEP86_18215): large subunit ribosomal protein L16 [K02878]
rplQ (HEP86_18100): large subunit ribosomal protein L17 [K02879]
rplR (HEP86_18165): large subunit ribosomal protein L18 [K02881]
rplT (HEP86_08985): large subunit ribosomal protein L20 [K02887]
rplU (HEP86_14425): large subunit ribosomal protein L21 [K02888]
rplV (HEP86_18225): large subunit ribosomal protein L22 [K02890]
rplW (HEP86_18240): large subunit ribosomal protein L23 [K02892]
rplX (HEP86_18195): large subunit ribosomal protein L24 [K02895]
rpmA (HEP86_14420): large subunit ribosomal protein L27 [K02899]
rplC (HEP86_18250): large subunit ribosomal protein L3 [K02906]
rpmD (HEP86_18155): large subunit ribosomal protein L30 [K02907]
rpmF (HEP86_21855): large subunit ribosomal protein L32 [K02911]
rpmF (HEP86_28785): large subunit ribosomal protein L32 [K02911]
rpmG (HEP86_18355): large subunit ribosomal protein L33 [K02913]
rpmG (HEP86_23040): large subunit ribosomal protein L33 [K02913]
rpmH (HEP86_20675): large subunit ribosomal protein L34 [K02914]
rpmI (HEP86_08990): large subunit ribosomal protein L35 [K02916]
rpmJ (HEP86_18125): large subunit ribosomal protein L36 [K02919]
rplE (HEP86_18190): large subunit ribosomal protein L5 [K02931]
rplL (HEP86_18295): large subunit ribosomal protein L7/L12 [K02935]
rplI (HEP86_20820): large subunit ribosomal protein L9 [K02939]
rpsA (HEP86_11100): small subunit ribosomal protein S1 [K02945]
rpsK (HEP86_18115): small subunit ribosomal protein S11 [K02948]
rpsM (HEP86_18120): small subunit ribosomal protein S13 [K02952]
rpsO (HEP86_29405): small subunit ribosomal protein S15 [K02956]
rpsP (HEP86_28890): small subunit ribosomal protein S16 [K02959]
rpsQ (HEP86_18205): small subunit ribosomal protein S17 [K02961]
rpsS (HEP86_18230): small subunit ribosomal protein S19 [K02965]
rpsB (HEP86_28975): small subunit ribosomal protein S2 [K02967]
rpsC (HEP86_18220): small subunit ribosomal protein S3 [K02982]
rpsD (HEP86_08355): small subunit ribosomal protein S4 [K02986]
rpsD (HEP86_18110): small subunit ribosomal protein S4 [K02986]
rpsE (HEP86_18160): small subunit ribosomal protein S5 [K02988]
rpsF (HEP86_20805): small subunit ribosomal protein S6 [K02990]
rpsG (HEP86_18270): small subunit ribosomal protein S7 [K02992]
rpsH (HEP86_18175): small subunit ribosomal protein S8 [K02994]
rpsI (HEP86_18075): small subunit ribosomal protein S9 [K02996]

The pathway described above: Ribosome - Streptomyces sp. RPA4-5
KEGG pathway srpa03010
Class: Genetic Information Processing > Translation
